Mannose type O-glycan biosynthesis - Mycobacterium tuberculosis KZN 1435
KEGG pathway mtb00515
Organism: Mycobacterium tuberculosis KZN 1435 (Prokaryotes > Bacteria > Actinomycetota > Mycobacterium)
Projected from a reference pathway through KEGG orthologs, so not all of it need apply to this organism.
Class: Metabolism > Glycan biosynthesis and metabolism

Biosynthesis of mammalian O-mannosyl glycans is initiated by the transfer of mannose from mannose-P-Dol to serine or threonine residue, followed by extensions with N-acetylglucosamine (GlcNAc) and galactose (Gal) to generate core M1, M2 and M3 glycans. Core M1 and M2 glycans can then be further attached by fucose residues, sialic acid terminals and sulfatded glucuroinc acid terminals. Core M3 glycan is involved in the synthesis of alpha-dystroglycan, a heavily glycosylated protein found in muscle and brain tissues. Core M3 glycan contains a tandem repeat of ribitol 5-phosphate (Rbo5P) and -alpha3-GlcA-beta3-Xyl- repeating structures. Defects of genes encoding core glycans and modified core M3 glycans are associated with various congenital diseases, such as muscular dystrophies caused by reduced O-mannosylation of alpha-dystroglycan in skeletal muscles.

Reactions
Dolichyl phosphate D-mannose + [Protein]-L-serine => (Man)1 (Ser/Thr)1. Dolichyl phosphate D-mannose + [Protein]-L-serine <=> Dolichyl phosphate + G13027 (R07620, EC 2.4.1.109). Catalysed by dolichyl-phosphate-mannose-protein mannosyltransferase: TBMG_02985.
